Cardiolipin Biosynthesis CL(12:0/i-13:0/i-16:0/a-17:0) (SMP0267829)

Organism: Mus musculus
Category: Metabolite Pathway / Metabolic

Description
Cardiolipin (CL) is an important component of the inner mitochondrial membrane where it constitutes about 20% of the total lipid composition. It is essential for the optimal function of numerous enzymes that are involved in mitochondrial energy metabolism (Wikipedia). Cardiolipin biosynthesis occurs mainly in the mitochondria, but there also exists an alternative synthesis route for CDP-diacylglycerol that takes place in the endoplasmic reticulum. This second route may supplement this pathway. All membrane-localized enzymes are coloured dark green in the image. First, dihydroxyacetone phosphate (or glycerone phosphate) from glycolysis is used by the cytosolic enzyme glycerol-3-phosphate dehydrogenase [NAD(+)] to synthesize sn-glycerol 3-phosphate. Second, the mitochondrial outer membrane enzyme glycerol-3-phosphate acyltransferase esterifies an acyl-group to the sn-1 position of sn-glycerol 3-phosphate to form 1-acyl-sn-glycerol 3-phosphate (lysophosphatidic acid or LPA). Third, the enzyme 1-acyl-sn-glycerol-3-phosphate acyltransferase converts LPA into phosphatidic acid (PA or 1,2-diacyl-sn-glycerol 3-phosphate) by esterifying an acyl-group to the sn-2 position of the glycerol backbone. PA is then transferred to the inner mitochondrial membrane to continue cardiolipin synthesis. Fourth, magnesium-dependent phosphatidate cytidylyltransferase catalyzes the conversion of PA into CDP-diacylglycerol. Fifth, CDP-diacylglycerol--glycerol-3-phosphate 3-phosphatidyltransferase synthesizes phosphatidylglycerophosphate (PGP). Sixth, phosphatidylglycerophosphatase and protein-tyrosine phosphatase dephosphorylates PGP to form phosphatidylglycerol (PG). Last, cardiolipin synthase catalyzes the synthesis of cardiolipin by transferring a phosphatidyl group from a second CDP-diacylglycerol to PG. It requires a divalent metal cation cofactor.

References
PMID 3027100, PMID 3755721, PMID 3015943, PMID 1721057, PMID 16682971, PMID 16141072